One subsystem of SRR9275390.asm1 (Gibbons-Lab/2021_microbiome_course_data), a genome-scale metabolic model of an organism or community that the file does not name: 7 reactions and 4 genes.
The model file names no subsystems; reactions are grouped by the subsystem or pathway that their identifiers have in BiGG, VMH, KEGG or MetaCyc, so a group may be only a fragment of its pathway.

1. CELBt2
   Cellobiose [extracellular space] + H+ [extracellular space] → Cellobiose [cytosol] + H+ [cytosol]
   Genes: k141_32_120

2. GALt2_3
   Beta D-Galactose [extracellular space] + H+ [extracellular space] → Beta D-Galactose [cytosol] + H+ [cytosol]
   Genes: k141_32_120

3. GLCAt2
   Alpha D-glucose [extracellular space] + H+ [extracellular space] → Alpha D-glucose [cytosol] + H+ [cytosol]
   Genes: k141_32_120

4. MALt3r
   H+ [extracellular space] + L-Malate [cytosol] → H+ [cytosol] + L-Malate [extracellular space]
   Genes: k141_39_137

5. NAt6
   H+ [extracellular space] + Sodium [extracellular space] → H+ [cytosol] + Sodium [cytosol]
   Genes: k141_33_56

6. D sorbitol transport in via proton symport
   H+ [extracellular space] + D-Sorbitol [extracellular space] → H+ [cytosol] + D-Sorbitol [cytosol]
   Genes: k141_32_120
   MetaNetX MNXR104291

7. XANt3
   Uracil [extracellular space] + Xanthine [extracellular space] → Uracil [cytosol] + Xanthine [cytosol]
   Genes: k141_41_7

Subsystem: Secondary transporters